Ubiquinone and other terpenoid-quinone biosynthesis in Lactobacillus iners SPIN 1401G
Subsystem of AGORA2 Lactobacillus iners SPIN 1401G, a genome-scale metabolic model of Lactobacillus iners SPIN 1401G, version 2.01. It holds 12 reactions.
Reactions are grouped by the subsystem they have in other AGORA2 strains.

1. Hydroxybenzoate octaprenyltransferase (HBZOPT), EC 2.5.1.39
   4-hydroxybenzoate + all-trans-Octaprenyl diphosphate -> 3-Octaprenyl-4-hydroxybenzoate + Diphosphate  (cytoplasm)

2. Octaprenyl-hydroxybenzoate decarboxylase (OPHBDC), EC 4.1.1.-
   3-Octaprenyl-4-hydroxybenzoate + proton -> 2-Octaprenylphenol + Carbon dioxide  (cytoplasm)

3. 2-Octaprenylphenol hydroxylase (anaerobic) (OPHHX3)
   2-Octaprenylphenol + 2 ATP + 3 Water + Nicotinamide adenine dinucleotide -> 2-Octaprenyl-6-hydroxyphenol + 2 ADP + 3 proton + Nicotinamide adenine dinucleotide - reduced + 2 hydrogenphosphate  (cytoplasm)

4. 2-octaprenyl-6-hydroxyphenol methylase (OHPHM), EC 2.1.1.222, 2.1.1.64
   2-Octaprenyl-6-hydroxyphenol + S-Adenosyl-L-methionine -> 2-Octaprenyl-6-methoxyphenol + S-Adenosyl-L-homocysteine + proton  (cytoplasm)

5. 2-octaprenyl-6-methoxyphenol hydroxylase (anaerobic) (OMPHHX3), EC 1.14.13.-
   2-Octaprenyl-6-methoxyphenol + 2 ATP + 3 Water + Nicotinamide adenine dinucleotide -> 2-Octaprenyl-6-methoxy-1,4-benzoquinol + 2 ADP + 3 proton + Nicotinamide adenine dinucleotide - reduced + 2 hydrogenphosphate  (cytoplasm)

6. 2-Octaprenyl-6-methoxy-benzoquinol methylase (OMBZLM), EC 2.1.1.201
   2-Octaprenyl-6-methoxy-1,4-benzoquinol + S-Adenosyl-L-methionine -> 2-Octaprenyl-3-methyl-6-methoxy- 1,4-benzoquinol + S-Adenosyl-L-homocysteine + proton  (cytoplasm)

7. 2-Octaprenyl-3-methyl-6-methoxy-1,4-benzoquinol hydroxylase (anaerobic) (OMMBLHX3), EC 1.14.13.-
   2-Octaprenyl-3-methyl-6-methoxy- 1,4-benzoquinol + 2 ATP + 3 Water + Nicotinamide adenine dinucleotide -> 2-Octaprenyl-3-methyl-5-hydroxy-6-methoxy-1,4-benzoquinol + 2 ADP + 3 proton + Nicotinamide adenine dinucleotide - reduced + 2 hydrogenphosphate  (cytoplasm)

8. 3-Dimethylubiquinonol 3-methyltransferase (DMQMT), EC 2.1.1.64
   2-Octaprenyl-3-methyl-5-hydroxy-6-methoxy-1,4-benzoquinol + S-Adenosyl-L-methionine -> S-Adenosyl-L-homocysteine + proton + Ubiquinol-8  (cytoplasm)

9. S-adenosylmethione:2-demthylmenaquinone methyltransferase (menaquinone 7), reversed (AMMQT7rev), EC 2.1.1.163
   S-Adenosyl-L-homocysteine + proton + Menaquinone 7 -> 2-Demethylmenaquinone 7 + S-Adenosyl-L-methionine  (cytoplasm)

10. 1,4-dihydroxy-2-naphthoate polyprenyltransferase (DHNAOT7), EC 2.5.1.74
   2-Demethylmenaquinone 7 + Carbon dioxide + Nicotinamide adenine dinucleotide - reduced + Diphosphate -> 1,4-Dihydroxy-2-naphthoate + all-trans-Heptaprenyl diphosphate + Nicotinamide adenine dinucleotide  (cytoplasm)

11. 1,4-dihydroxy-2-naphthoate octaprenyltransferase (DHNAOT4), EC 2.5.1.74
   1,4-Dihydroxy-2-naphthoate + proton + all-trans-Octaprenyl diphosphate -> 2-Demethylmenaquinol 8 + Carbon dioxide + Diphosphate  (cytoplasm)

12. S-adenosylmethione:2-demthylmenaquinone methyltransferase (menaquinone 8) (AMMQT8)
   2-Demethylmenaquinone 8 + S-Adenosyl-L-methionine -> S-Adenosyl-L-homocysteine + proton + Menaquinone 8  (cytoplasm)